# Folate biosynthesis - Listeria monocytogenes 10403S (serotype 1/2a)
KEGG pathway lmt00790
Organism: Listeria monocytogenes 10403S (serotype 1/2a) (Prokaryotes > Bacteria > Bacilli > Listeria)
Projected from a reference pathway through KEGG orthologs, so not all of it need apply to this organism.
Class: Metabolism > Metabolism of cofactors and vitamins

Molybdenum cofactor biosynthesis, GTP => molybdenum cofactor (module M00880, complete in this genome)
Step 1: GTP => (8S)-3',8-Cyclo-7,8-dihydroguanosine 5'-triphosphate. GTP + S-Adenosyl-L-methionine + Reduced acceptor <=> (8S)-3',8-Cyclo-7,8-dihydroguanosine 5'-triphosphate + 5'-Deoxyadenosine + L-Methionine + Acceptor (R09394, EC 4.1.99.22). Catalysed by GTP 3',8-cyclase: LMRG_00508.
Step 2: (8S)-3',8-Cyclo-7,8-dihydroguanosine 5'-triphosphate => Precursor Z. (8S)-3',8-Cyclo-7,8-dihydroguanosine 5'-triphosphate + H2O <=> Precursor Z + Diphosphate (R11372, EC 4.6.1.17). Catalysed by cyclic pyranopterin monophosphate synthase: LMRG_00507.
Step 3: Precursor Z => Molybdopterin. Precursor Z + 2 Thiocarboxy-[sulfur-carrier protein] <=> Molybdopterin + 2 Sulfur-carrier protein (R09395, EC 2.8.1.12). Catalysed by molybdopterin synthase catalytic subunit: LMRG_00505.
Step 4: Molybdopterin => Adenylated molybdopterin. ATP + Molybdopterin <=> Diphosphate + Adenylated molybdopterin (R09726, EC 2.7.7.75). Catalysed by molybdopterin adenylyltransferase: LMRG_00509.
Step 5: Adenylated molybdopterin => Molybdoenzyme molybdenum cofactor. Adenylated molybdopterin + Molybdate <=> Molybdoenzyme molybdenum cofactor + AMP + H2O (R09735, EC 2.10.1.1). Catalysed by molybdopterin molybdotransferase: LMRG_00503.

Tetrahydrofolate biosynthesis, GTP => THF (module M00126, partly present)
Step 1: GTP => Formamidopyrimidine nucleoside triphosphate. GTP + H2O <=> Formamidopyrimidine nucleoside triphosphate (R00428, EC 3.5.4.16). Catalysed by GTP cyclohydrolase IA: LMRG_01080.
Step 2: Formamidopyrimidine nucleoside triphosphate => 2,5-Diaminopyrimidine nucleoside triphosphate. Formamidopyrimidine nucleoside triphosphate + H2O <=> 2,5-Diaminopyrimidine nucleoside triphosphate + Formate (R05046, EC 3.5.4.16). Catalysed by GTP cyclohydrolase IA: LMRG_01080.
Step 3: 2,5-Diaminopyrimidine nucleoside triphosphate <=> 2,5-Diamino-6-(5'-triphosphoryl-3',4'-trihydroxy-2'-oxopentyl)-amino-4-oxopyrimidine (R05048, EC 3.5.4.16). Catalysed by GTP cyclohydrolase IA: LMRG_01080.
Step 4: 2,5-Diamino-6-(5'-triphosphoryl-3',4'-trihydroxy-2'-oxopentyl)-amino-4-oxopyrimidine => 7,8-Dihydroneopterin 3'-triphosphate. 7,8-Dihydroneopterin 3'-triphosphate + H2O <=> 2,5-Diamino-6-(5'-triphosphoryl-3',4'-trihydroxy-2'-oxopentyl)-amino-4-oxopyrimidine (R04639, EC 3.5.4.16). Catalysed by GTP cyclohydrolase IA: LMRG_01080.
Step 5: 7,8-Dihydroneopterin 3'-triphosphate => Dihydroneopterin phosphate. Reaction R04638. No gene is listed for this step.
Step 6: Dihydroneopterin phosphate => 7,8-Dihydroneopterin. Reaction R04621. No gene is listed for this step.
Step 7: 7,8-Dihydroneopterin => 6-(Hydroxymethyl)-7,8-dihydropterin. 7,8-Dihydroneopterin <=> Glycolaldehyde + 6-(Hydroxymethyl)-7,8-dihydropterin (R03504, EC 4.1.2.25). Catalysed by 7,8-dihydroneopterin aldolase/epimerase/oxygenase: LMRG_02839.
Step 8: 6-(Hydroxymethyl)-7,8-dihydropterin => 6-Hydroxymethyl-7,8-dihydropterin diphosphate. ATP + 6-(Hydroxymethyl)-7,8-dihydropterin <=> AMP + 6-Hydroxymethyl-7,8-dihydropterin diphosphate (R03503, EC 2.7.6.3). Catalysed by 2-amino-4-hydroxy-6-hydroxymethyldihydropteridine diphosphokinase: LMRG_02838.
Step 9: From the product of step 7: 6-(Hydroxymethyl)-7,8-dihydropterin => Dihydropteroate. Reaction R03066. No gene is listed for this step.
Step 10: From the product of step 8: 6-Hydroxymethyl-7,8-dihydropterin diphosphate => Dihydropteroate. Reaction R03067. No gene is listed for this step.
Step 11: Dihydropteroate => Dihydrofolate. ATP + Dihydropteroate + L-Glutamate <=> ADP + Orthophosphate + Dihydrofolate (R02237, EC 6.3.2.12, 6.3.2.17). Catalysed by dihydrofolate synthase / folylpolyglutamate synthase: LMRG_01417.
Step 12: Dihydrofolate <=> Tetrahydrofolate. Tetrahydrofolate + NAD+ <=> Dihydrofolate + NADH + H+ (R00936, EC 1.5.1.3). Catalysed by dihydrofolate reductase: LMRG_01020. Alternatively: Tetrahydrofolate + NADP+ <=> Dihydrofolate + NADPH + H+ (R00939, EC 1.5.1.3). Catalysed by dihydrofolate reductase: LMRG_01020.

Further reactions
* 7,8-Dihydroneopterin => 7,8-Dihydroxanthopterin. 7,8-Dihydroneopterin + Oxygen <=> 7,8-Dihydroxanthopterin + Formate + Glycolaldehyde (R11037, EC 1.13.11.81). Catalysed by 7,8-dihydroneopterin aldolase/epimerase/oxygenase: LMRG_02839.
* 7,8-Dihydroneopterin <=> 7,8-Dihydromonapterin (R11073, EC 5.1.99.8). Catalysed by 7,8-dihydroneopterin aldolase/epimerase/oxygenase: LMRG_02839.
* Dihydrofolate <=> Folate. Dihydrofolate + NAD+ <=> Folate + NADH + H+ (R02235, EC 1.5.1.3). Catalysed by dihydrofolate reductase: LMRG_01020.
* Folate => Tetrahydrofolate. Tetrahydrofolate + 2 NAD+ <=> Folate + 2 NADH + 2 H+ (R00937, EC 1.5.1.3). Catalysed by dihydrofolate reductase: LMRG_01020.
* Tetrahydrofolate <=> THF-L-glutamate. ATP + Tetrahydrofolate + L-Glutamate <=> ADP + Orthophosphate + THF-L-glutamate (R00942, EC 6.3.2.17). Catalysed by dihydrofolate synthase / folylpolyglutamate synthase: LMRG_01417.
* Folate => Tetrahydrofolate. Tetrahydrofolate + 2 NADP+ <=> Folate + 2 NADPH + 2 H+ (R00940, EC 1.5.1.3). Catalysed by dihydrofolate reductase: LMRG_01020.
* Dihydrofolate <=> Folate. Dihydrofolate + NADP+ <=> Folate + NADPH + H+ (R02236, EC 1.5.1.3). Catalysed by dihydrofolate reductase: LMRG_01020.
* 7,8-Dihydrobiopterin => Tetrahydrobiopterin. Tetrahydrobiopterin + NADP+ <=> 7,8-Dihydrobiopterin + NADPH + H+ (R11765, EC 1.5.1.3). Catalysed by dihydrofolate reductase: LMRG_01020.
* Molybdoenzyme molybdenum cofactor => Guanylyl molybdenum cofactor. Molybdoenzyme molybdenum cofactor + GTP <=> Guanylyl molybdenum cofactor + Diphosphate (R11581, EC 2.7.7.77). Catalysed by molybdenum cofactor guanylyltransferase: LMRG_00499.
* Chorismate => 4-Amino-4-deoxychorismate. Chorismate + L-Glutamine <=> 4-Amino-4-deoxychorismate + L-Glutamate (R01716, EC 2.6.1.85). Catalysed by para-aminobenzoate synthetase / 4-amino-4-deoxychorismate lyase: LMRG_01946.
* 4-Amino-4-deoxychorismate => 4-Aminobenzoate. 4-Amino-4-deoxychorismate <=> 4-Aminobenzoate + Pyruvate (R05553, EC 4.1.3.38). Catalysed by para-aminobenzoate synthetase / 4-amino-4-deoxychorismate lyase: LMRG_01946.
* THF-polyglutamate <=> THF-polyglutamate. ATP + THF-polyglutamate(n) + L-Glutamate <=> ADP + Orthophosphate + THF-polyglutamate(n+1) (R04241, EC 6.3.2.17). Catalysed by dihydrofolate synthase / folylpolyglutamate synthase: LMRG_01417.

Modules complete in this genome
* Molybdenum cofactor biosynthesis, GTP => molybdenum cofactor (M00880)
